A KEGG organism pathway
Organism: Enterobacter sp. E20 (Prokaryotes > Bacteria > Enterobacteria > Enterobacter)
Derived from the reference map by orthology, which does not show that the pathway is active here.
Only part of this genome's gene assignments is listed here.

[Genes]
* NI40_016795: 16S ribosomal RNA [K01977]
* rplJ (NI40_000960): large subunit ribosomal protein L10 [K02864]
* rplQ (NI40_020245): large subunit ribosomal protein L17 [K02879]
* rplT (NI40_009275): large subunit ribosomal protein L20 [K02887]
* rplU (NI40_019725): large subunit ribosomal protein L21 [K02888]
* NI40_020345: 50S ribosomal protein L22 [K02890]
* rplW (NI40_020360): large subunit ribosomal protein L23 [K02892]
* rplX (NI40_020315): large subunit ribosomal protein L24 [K02895]
* NI40_015240: 50S ribosomal protein L25 [K02897]
* rpmA (NI40_019720): large subunit ribosomal protein L27 [K02899]
* rpmB (NI40_000470): large subunit ribosomal protein L28 [K02902]
* NI40_020330: 50S ribosomal protein L29 [K02904]
* rpmD (NI40_020280): large subunit ribosomal protein L30 [K02907]
* NI40_004810: 50S ribosomal protein L31 [K02909]
* rpmF (NI40_008415): large subunit ribosomal protein L32 [K02911]
* rpmG (NI40_000475): large subunit ribosomal protein L33 [K02913]
* rplD (NI40_020365): large subunit ribosomal protein L4 [K02926]
* rplL (NI40_000965): large subunit ribosomal protein L7/L12 [K02935]
* rplI (NI40_002265): large subunit ribosomal protein L9 [K02939]
* rpsA (NI40_007125): small subunit ribosomal protein S1 [K02945]
* rpsJ (NI40_020375): small subunit ribosomal protein S10 [K02946]
* rpsN (NI40_020305): small subunit ribosomal protein S14 [K02954]
* rpsR (NI40_002260): small subunit ribosomal protein S18 [K02963]
* NI40_020350: 30S ribosomal protein S19 [K02965]
* rpsT (NI40_003255): small subunit ribosomal protein S20 [K02968]
* rpsU (NI40_019070): small subunit ribosomal protein S21 [K02970]
* NI40_020340: 30S ribosomal protein S3 [K02982]
* rpsF (NI40_002250): small subunit ribosomal protein S6 [K02990]
* NI40_020300: 30S ribosomal protein S8 [K02994]

This pathway is Ribosome - Enterobacter sp. E20.
KEGG pathway enx03010
Class: Genetic Information Processing > Translation
